Biosynthesis of amino acids - Candidatus Nanosynbacter sp. TM7-008
KEGG pathway nant01230
Organism: Candidatus Nanosynbacter sp. TM7-008 (Prokaryotes > Bacteria > Bacteria incertae sedis > Nanosynbacter)
Derived from the reference map by orthology, which does not show that the pathway is active here.
Only part of this genome's gene assignments is listed here.
Class: Pathway map

Glycolysis, core module involving three-carbon compounds (module M00002, complete in this genome):
1. Glycerone phosphate <=> D-Glyceraldehyde 3-phosphate. D-Glyceraldehyde 3-phosphate <=> Glycerone phosphate (R01015, EC 5.3.1.1). Catalysed by triosephosphate isomerase (TIM): tpiA (LRM48_003055).
2. D-Glyceraldehyde 3-phosphate <=> 3-Phospho-D-glyceroyl phosphate. D-Glyceraldehyde 3-phosphate + Orthophosphate + NAD+ <=> 3-Phospho-D-glyceroyl phosphate + NADH + H+ (R01061, EC 1.2.1.12). Catalysed by glyceraldehyde 3-phosphate dehydrogenase (phosphorylating): gap (LRM48_002625).
3. 3-Phospho-D-glyceroyl phosphate <=> 3-Phospho-D-glycerate. Reaction R01512.
4. 3-Phospho-D-glycerate <=> 2-Phospho-D-glycerate. 2-Phospho-D-glycerate <=> 3-Phospho-D-glycerate (R01518, EC 5.4.2.11). Catalysed by 2,3-bisphosphoglycerate-dependent phosphoglycerate mutase: LRM48_003240.
5. 2-Phospho-D-glycerate <=> Phosphoenolpyruvate. 2-Phospho-D-glycerate <=> Phosphoenolpyruvate + H2O (R00658, EC 4.2.1.11). Catalysed by enolase 1/2/3: eno (LRM48_001840).
6. Phosphoenolpyruvate => Pyruvate. ATP + Pyruvate <=> ADP + Phosphoenolpyruvate (R00200, EC 2.7.1.40). Catalysed by pyruvate kinase: pyk (LRM48_003065).

Further reactions:
Carbamoyl phosphate + L-Ornithine => L-Citrulline. Carbamoyl phosphate + L-Ornithine <=> Orthophosphate + L-Citrulline (R01398, EC 2.1.3.3). Catalysed by ornithine carbamoyltransferase: argF (LRM48_003610).
Glycine <=> L-Serine. 5,10-Methylenetetrahydrofolate + Glycine + H2O <=> Tetrahydrofolate + L-Serine (R00945, EC 2.1.2.1). Catalysed by glycine hydroxymethyltransferase: glyA (LRM48_003150).

Modules complete in this genome:
Glycolysis, core module involving three-carbon compounds (M00002)
